A KEGG organism pathway
Organism: Staphylococcus aureus subsp. aureus SA957 (CA-MRSA) (Prokaryotes > Bacteria > Bacilli > Staphylococcus)
Derived from the reference map by orthology, which does not show that the pathway is active here.

Reactions:
- Chloroacetaldehyde => Chloroacetic acid. Chloroacetaldehyde + NAD+ + H2O <=> Chloroacetic acid + NADH + H+ (R05286, EC 1.2.1.3). Catalysed by aldehyde dehydrogenase (NAD+): SA957_0149, SA957_1965.
- trans-3-Chloro-2-propene-1-ol => trans-3-Chloroallyl aldehyde. trans-3-Chloro-2-propene-1-ol + NAD+ <=> trans-3-Chloroallyl aldehyde + NADH + H+ (R05233, EC 1.1.1.1). Catalysed by acetaldehyde dehydrogenase / alcohol dehydrogenase: adhE (SA957_0130); alcohol dehydrogenase, propanol-preferring: adhA (SA957_0563).
- trans-3-Chloroallyl aldehyde => trans-3-Chloroacrylic acid. trans-3-Chloroallyl aldehyde + H2O <=> trans-3-Chloroacrylic acid + 2 H+ (R05237, EC 1.2.1.3). Catalysed by aldehyde dehydrogenase (NAD+): SA957_0149, SA957_1965.
- cis-3-Chloro-2-propene-1-ol => cis-3-Chloroallyl aldehyde. cis-3-Chloro-2-propene-1-ol + NAD+ <=> cis-3-Chloroallyl aldehyde + NADH + H+ (R05234, EC 1.1.1.1). Catalysed by acetaldehyde dehydrogenase / alcohol dehydrogenase: adhE; alcohol dehydrogenase, propanol-preferring: adhA.
- cis-3-Chloroallyl aldehyde => cis-3-Chloroacrylic acid. cis-3-Chloroallyl aldehyde + H2O <=> cis-3-Chloroacrylic acid + 2 H+ (R05238, EC 1.2.1.3). Catalysed by aldehyde dehydrogenase (NAD+): SA957_0149, SA957_1965.

Name of this pathway: Chloroalkane and chloroalkene degradation - Staphylococcus aureus subsp. aureus SA957 (CA-MRSA)
KEGG pathway sauu00625
Class: Metabolism > Xenobiotics biodegradation and metabolism
